One subsystem of GCF_039521305.1 (pascalaldo/bigg_models_data), a genome-scale metabolic model of an organism or community that the file does not name: 4 reactions and 4 genes.
The model file names no subsystems; reactions are grouped by the subsystem or pathway that their identifiers have in BiGG, VMH, KEGG or MetaCyc, so a group may be only a fragment of its pathway.

1. Anthranilate synthase 2, EC 4.1.3.27
   Chorismate + Ammonium → Anthranilate + H2O + H+ + Pyruvate  (cytosol)
   Genes: CLOINNGCF_039521305_18100 and CLOINNGCF_039521305_18105

2. ARNO
   L-Arogenate + NAD+ → CO2 + H+ + NADH + L-Tyrosine  (cytosol)
   Genes: CLOINNGCF_039521305_06945

3. L-Arogenate hydro-lyase, EC 4.2.1.51, 4.2.1.91
   L-Arogenate → CO2 + H2O + L-Phenylalanine  (cytosol)
   Genes: CLOINNGCF_039521305_06920

4. C4HP
   3-(4-Hydroxyphenyl)pyruvate + H+ ⇌ 4-Hydroxyphenylacetaldehyde + CO2  (cytosol)

Genes: CLOINNGCF_039521305_18100, CLOINNGCF_039521305_18105, CLOINNGCF_039521305_06945, CLOINNGCF_039521305_06920

Subsystem: Phenylalanine, tyrosine and tryptophan biosynthesis